SRR9274988.asm1 (Gibbons-Lab/2021_microbiome_course_data): Nucleotide Salvage Pathway
Organism: an organism or community that the file does not name
81 reactions and 44 genes.
The model file names no subsystems; reactions are grouped by the subsystem or pathway that their identifiers have in BiGG, VMH, KEGG or MetaCyc, so a group may be only a fragment of its pathway.

1. Adenylate kinase, EC 2.7.4.3
   AMP + ATP ⇌ 2 ADP  (cytosol)
   Genes: k141_34_34

2. Adentylate kinase (GTP), EC 2.7.4.10, 2.7.4.4
   AMP + GTP ⇌ ADP + GDP  (cytosol)
   Genes: k141_34_34

3. Adenylate cyclase, EC 4.6.1.1
   ATP → CAMP + Diphosphate  (cytosol)
   Genes: k141_56_13

4. 3',5'-cyclic-nucleotide phosphodiesterase, EC 3.1.4.17, 3.1.4.53
   CAMP + H2O → AMP + H+  (cytosol)

5. Adenosine kinase, EC 2.7.1.20, 2.7.1.74
   Adenosine + ATP → ADP + AMP + H+  (cytosol)
   Genes: k141_34_34

6. ADPribose diphosphatase, EC 3.6.1.13
   ADPribose + H2O → AMP + 2 H+ + Alpha-D-Ribose 5-phosphate  (cytosol)
   Genes: k141_78_52 or k141_78_56

7. Adenine phosphoribosyltransferase, EC 2.4.2.7, 2.4.2.8
   Adenine + 5-Phospho-alpha-D-ribose 1-diphosphate → AMP + Diphosphate  (cytosol)
   Genes: k141_53_8 or k141_90_33

8. Ap4A synthetase, EC 2.7.7
   2 ATP + H+ → P1,P4-Bis(5'-adenosyl) tetraphosphate + Diphosphate  (cytosol)
   Genes: k141_90_5

9. Ap4A hydrolase, EC 3.6.1.41
   P1,P4-Bis(5'-adenosyl) tetraphosphate + H2O → 2 ADP + 2 H+  (cytosol)

10. ATP amine hydrolysis (spontaneous), EC 3.5.4.17, 3.5.4.18
   ATP + H2O + H+ → ITP + Ammonium  (cytosol)
   Genes: none (spontaneous)

11. Adentylate kinase (ITP)
   AMP + ITP ⇌ ADP + IDP  (cytosol)
   Genes: k141_34_34

12. Nucleoside triphosphate pyrophosphorylase (itp), EC 3.6.1.-, 3.6.1.8, 3.6.1.9
   H2O + ITP → H+ + IMP + Diphosphate  (cytosol)
   Genes: k141_42_24 or k141_81_7

13. Cytosine deaminase, EC 3.5.4.1
   Cytosine + H2O + H+ → Ammonium + Uracil  (cytosol)
   Genes: k141_43_9 or k141_54_6

14. Dihydrouracil dehydrogenase (NAD), EC 1.3.1.1
   5,6-dihydrouracil + NAD+ ⇌ H+ + NADH + Uracil  (cytosol)
   Genes: k141_11_54

15. Pyrimidine-nucleoside phosphorylase (uracil), EC 2.4.2.2, 2.4.2.3
   Phosphate + Uridine ⇌ Alpha-D-Ribose 1-phosphate + Uracil  (cytosol)

16. Uracil phosphoribosyltransferase, EC 2.4.2.9
   5-Phospho-alpha-D-ribose 1-diphosphate + Uracil → Diphosphate + UMP  (cytosol)
   Genes: k141_9_37

17. UMP kinase, EC 2.7.4.14, 2.7.4.22, 2.7.4.4
   ATP + UMP ⇌ ADP + UDP  (cytosol)
   Genes: k141_36_7 or k141_37_65 or (k141_36_7 and k141_37_65)

18. Cytidylate kinase (CMP), EC 2.7.4.14, 2.7.4.25
   ATP + CMP ⇌ ADP + CDP  (cytosol)
   Genes: k141_37_65

19. Nucleoside-diphosphate kinase (ATP:CDP), EC 2.7.4.6
   ATP + CDP ⇌ ADP + CTP  (cytosol)
   Genes: k141_34_34

20. Nucleoside-triphosphatase (CTP), EC 3.6.1.15, 3.6.1.5
   CTP + H2O → CDP + H+ + Phosphate  (cytosol)
   Genes: k141_81_6

21. Pyruvate kinase(4), EC 2.7.1.40
   CDP + H+ + Phosphoenolpyruvate → CTP + Pyruvate  (cytosol)
   Genes: k141_78_51

22. Nucleoside triphosphate pyrophosphorylase (ctp), EC 3.6.1.65, 3.6.1.8, 3.6.1.9
   CTP + H2O → CMP + H+ + Diphosphate  (cytosol)
   Genes: k141_11_46 or k141_86_62

23. Ribonucleoside triphosphate reductase  CTP, EC 1.17.4.2
   CTP + Reduced thioredoxin → DCTP + H2O + Oxidized thioredoxin  (cytosol)
   Genes: k141_16_3 or k141_81_61 or (k141_16_2 and k141_16_3)

24. DCTP deaminase, EC 3.5.4.13
   DCTP + H2O + H+ → DUTP + Ammonium  (cytosol)
   Genes: k141_54_2

25. DUTP diphosphatase, EC 3.6.1.-, 3.6.1.23, 3.6.1.9
   DUTP + H2O → DUMP + H+ + Diphosphate  (cytosol)
   Genes: k141_42_24 or k141_76_14 or k141_81_7

26. Thymidylate synthase, EC 2.1.1.45
   DUMP + 5,10-Methylenetetrahydrofolate → 7,8-Dihydrofolate + DTMP  (cytosol)
   Genes: k141_90_17

27. DTMP kinase, EC 2.7.4.12, 2.7.4.13, 2.7.4.9
   ATP + DTMP ⇌ ADP + DTDP  (cytosol)
   Genes: k141_35_10

28. Nucleoside-diphosphate kinase (ATP:dTDP), EC 2.7.4.6
   ATP + DTDP ⇌ ADP + DTTP  (cytosol)
   Genes: k141_34_34

29. Uridylate kinase (dUMP), EC 2.7.4.13, 2.7.4.4, 2.7.4.9
   ATP + DUMP ⇌ ADP + DUDP  (cytosol)
   Genes: k141_35_10 or k141_36_7 or k141_37_65

30. Nucleoside-diphosphate kinase (ATP:dUDP), EC 2.7.4.6
   ATP + DUDP ⇌ ADP + DUTP  (cytosol)
   Genes: k141_34_34

31. Nucleoside-diphosphate kinase (ATP:dCDP), EC 2.7.4.6
   ATP + DCDP ⇌ ADP + DCTP  (cytosol)
   Genes: k141_34_34

32. Nucleoside triphosphate pyrophosphorylase (dctp), EC 3.6.1.12, 3.6.1.65, 3.6.1.9
   DCTP + H2O → DCMP + H+ + Diphosphate  (cytosol)
   Genes: k141_11_46 or k141_86_62

33. Cytidylate kinase (dCMP), EC 2.7.4.13, 2.7.4.14, 2.7.4.25
   ATP + DCMP ⇌ ADP + DCDP  (cytosol)
   Genes: k141_37_65

34. Ribonucleoside-triphosphate reductase (CTP) (flavodoxin)
   CTP + Flavodoxin (reduced) - obsolete → DCTP + Flavodoxin (oxidized) - obsolete + H2O  (cytosol)
   Genes: k141_16_3 or (k141_16_2 and k141_16_3)

35. Ribonucleoside-diphosphate reductase (CDP), EC 1.17.4.1
   CDP + Reduced thioredoxin → DCDP + H2O + Oxidized thioredoxin  (cytosol)
   Genes: k141_61_43 or k141_81_61 or (k141_61_43 and k141_61_45) or (k141_61_42 and k141_61_43 and k141_61_45)

36. Ribonucleoside-diphosphate reductase (CDP) (glutaredoxin)
   CDP + Glutaredoxin (reduced) → DCDP + Glutaredoxin (oxidized) + H2O  (cytosol)
   Genes: k141_61_43 and k141_61_45

37. Deoxyadenylate kinase, EC 2.7.4.11, 2.7.4.13, 2.7.4.3
   ATP + DAMP ⇌ ADP + DADP  (cytosol)
   Genes: k141_34_34

38. Nucleoside-diphosphate kinase (ATP:dADP), EC 2.7.4.6
   ATP + DADP ⇌ ADP + DATP  (cytosol)
   Genes: k141_34_34

39. DATP amine hydrolysis (spontaneous)
   DATP + H2O + H+ → DITP(4-) + Ammonium  (cytosol)
   Genes: none (spontaneous)

40. Nucleoside triphosphate pyrophosphorylase (ditp), EC 3.6.1.-, 3.6.1.66
   DITP(4-) + H2O → DIMP C10H12N4O7P + H+ + Diphosphate  (cytosol)
   Genes: k141_42_24 or k141_81_7

41. 5'-nucleotidase (dIMP)
   DIMP C10H12N4O7P + H2O → Deoxyinosine + Phosphate  (cytosol)

42. Purine-nucleoside phosphorylase (Deoxyinosine), EC 2.4.2.1, 2.4.2.4
   Deoxyinosine + Phosphate ⇌ 2-Deoxy-D-ribose 1-phosphate + Hypoxanthine  (cytosol)

43. Thymidine phosphorylase, EC 2.4.2.2, 2.4.2.4
   Phosphate + Thymidine ⇌ 2-Deoxy-D-ribose 1-phosphate + Thymine  (cytosol)

44. Hypoxanthine phosphoribosyltransferase (Hypoxanthine), EC 2.4.2.8
   Hypoxanthine + 5-Phospho-alpha-D-ribose 1-diphosphate → IMP + Diphosphate  (cytosol)
   Genes: k141_90_33

45. Diguanylate cyclase
   2 GTP → Cyclic diguanosine monophosphate + 2 Diphosphate  (cytosol)
   Genes: k141_33_11 or k141_33_17 or k141_68_36 or k141_68_37

46. GTP diphosphohydrolase, EC 3.6.1.5
   GTP + 2 H2O → GMP + 2 H+ + 2 Phosphate  (cytosol)
   Genes: k141_76_15

47. Guanylate kinase (GMP:ATP), EC 2.7.4.8
   ATP + GMP ⇌ ADP + GDP  (cytosol)
   Genes: k141_40_29

48. GTP amine hydrolysis (spontaneous)
   GTP + H2O + H+ → Ammonium + XTP  (cytosol)
   Genes: none (spontaneous)

49. Nucleoside triphosphate pyrophosphorylase (xtp), EC 3.6.1.-, 3.6.1.66
   H2O + XTP → H+ + Diphosphate + Xanthosine 5'-phosphate  (cytosol)
   Genes: k141_42_24 or k141_81_7

50. Guanine deaminase, EC 3.5.4.3
   Guanine + H2O + H+ → Ammonium + Xanthine  (cytosol)
   Genes: k141_54_6

51. Xanthine phosphoribosyltransferase, EC 2.4.2.22, 2.4.2.8
   5-Phospho-alpha-D-ribose 1-diphosphate + Xanthine → Diphosphate + Xanthosine 5'-phosphate  (cytosol)
   Genes: k141_56_27 or k141_90_33

52. Guanine phosphoribosyltransferase, EC 2.4.2.22, 2.4.2.7, 2.4.2.8
   Guanine + 5-Phospho-alpha-D-ribose 1-diphosphate → GMP + Diphosphate  (cytosol)
   Genes: k141_53_8 or k141_90_33

53. Inosine hydrolase, EC 3.2.2.1, 3.2.2.2, 3.2.2.8
   H2O + Inosine → Hypoxanthine + D-Ribose  (cytosol)
   Genes: k141_52_18 or k141_68_28

54. Linear diguanylate phosphodiesterase
   5-Phosphoguanylyl(3->5)guanosine + H2O → 2 GMP + H+  (cytosol)

55. Nucleoside-diphosphate kinase (ATP:GDP), EC 2.7.4.6
   ATP + GDP ⇌ ADP + GTP  (cytosol)
   Genes: k141_34_34

56. Nucleoside-diphosphate kinase (ATP:UDP), EC 2.7.4.6
   ATP + UDP ⇌ ADP + UTP  (cytosol)
   Genes: k141_34_34

57. Nucleoside triphosphate pyrophosphorylase (utp), EC 3.6.1.8, 3.6.1.9
   H2O + UTP → H+ + Diphosphate + UMP  (cytosol)
   Genes: k141_42_24 or k141_81_7

58. Ribonucleoside triphosphate reductase  UTP, EC 1.17.4.2
   Reduced thioredoxin + UTP → DUTP + H2O + Oxidized thioredoxin  (cytosol)
   Genes: k141_16_3 or k141_81_61 or (k141_16_2 and k141_16_3)

59. Ribonucleoside-triphosphate reductase (UTP) (flavodoxin)
   Flavodoxin (reduced) - obsolete + UTP → DUTP + Flavodoxin (oxidized) - obsolete + H2O  (cytosol)
   Genes: k141_16_3 or (k141_16_2 and k141_16_3)

60. Nicotinate-nucleotide adenylyltransferase, EC 2.7.7.1, 2.7.7.18
   ATP + H+ + Nicotinate D-ribonucleotide ⇌ Deamino-NAD+ + Diphosphate  (cytosol)
   Genes: k141_78_11

61. Nucleoside-triphosphatase (GTP), EC 3.6.1.15, 3.6.1.5, 3.6.5.1, 3.6.5.2, 3.6.5.3, 3.6.5.4, 3.6.5.5, 3.6.5.6
   GTP + H2O → GDP + H+ + Phosphate  (cytosol)
   Genes: k141_2_25 or k141_34_20 or k141_70_13 or (k141_70_12 and k141_70_13)

62. Nucleoside triphosphate pyrophosphorylase (gtp), EC 3.6.1.-, 3.6.1.8, 3.6.1.9
   GTP + H2O → GMP + H+ + Diphosphate  (cytosol)
   Genes: k141_11_46 or k141_42_24 or k141_61_43 or k141_81_7

63. Nucleoside triphosphate tripolyhydrolase
   GTP + H2O → Guanosine + Inorganic triphosphate  (cytosol)
   Genes: k141_18_10

64. Pyruvate kinase(2), EC 2.7.1.40
   H+ + Phosphoenolpyruvate + UDP → Pyruvate + UTP  (cytosol)
   Genes: k141_78_51

65. Pyruvate kinase(3), EC 2.7.1.40
   GDP + H+ + Phosphoenolpyruvate → GTP + Pyruvate  (cytosol)
   Genes: k141_78_51

66. Ribonucleoside-diphosphate reductase (ADP), EC 1.17.4.1
   ADP + Reduced thioredoxin → DADP + H2O + Oxidized thioredoxin  (cytosol)
   Genes: k141_61_43 or k141_81_61 or (k141_61_43 and k141_61_45) or (k141_61_42 and k141_61_43 and k141_61_45)

67. Ribonucleoside-diphosphate reductase (ADP) (glutaredoxin)
   ADP + Glutaredoxin (reduced) → DADP + Glutaredoxin (oxidized) + H2O  (cytosol)
   Genes: k141_61_43 and k141_61_45

68. Ribonucleoside-diphosphate reductase (GDP), EC 1.17.4.1
   GDP + Reduced thioredoxin → DGDP + H2O + Oxidized thioredoxin  (cytosol)
   Genes: k141_61_43 or k141_81_61 or (k141_61_43 and k141_61_45) or (k141_61_42 and k141_61_43 and k141_61_45)

69. Deoxyguanylate kinase (dGMP:ATP), EC 2.7.4.12, 2.7.4.13, 2.7.4.8
   ATP + DGMP ⇌ ADP + DGDP  (cytosol)
   Genes: k141_40_29

70. Nucleoside-diphosphate kinase (ATP:dGDP), EC 2.7.4.6
   ATP + DGDP ⇌ ADP + DGTP  (cytosol)
   Genes: k141_34_34

71. Nucleoside triphosphate pyrophosphorylase (dgtp), EC 3.6.1.-, 3.6.1.19, 3.6.1.9
   DGTP + H2O → DGMP + H+ + Diphosphate  (cytosol)
   Genes: k141_11_46 or k141_42_24 or k141_81_7

72. Nucleoside triphosphate tripolyhydrolase, EC 3.1.5.1
   DGTP + H2O → Deoxyguanosine + Inorganic triphosphate  (cytosol)
   Genes: k141_18_10

73. Ribonucleoside-diphosphate reductase (GDP) (glutaredoxin)
   GDP + Glutaredoxin (reduced) → DGDP + Glutaredoxin (oxidized) + H2O  (cytosol)
   Genes: k141_61_43 and k141_61_45

74. Ribonucleoside-diphosphate reductase (UDP), EC 1.17.4.1
   Reduced thioredoxin + UDP → DUDP + H2O + Oxidized thioredoxin  (cytosol)
   Genes: k141_61_43 or k141_81_61 or (k141_61_43 and k141_61_45) or (k141_61_42 and k141_61_43 and k141_61_45)

75. Ribonucleoside-diphosphate reductase (UDP) (glutaredoxin)
   Glutaredoxin (reduced) + UDP → DUDP + Glutaredoxin (oxidized) + H2O  (cytosol)
   Genes: k141_61_43 and k141_61_45

76. Ribonucleoside triphosphate reductase  ATP, EC 1.17.4.2
   ATP + Reduced thioredoxin → DATP + H2O + Oxidized thioredoxin  (cytosol)
   Genes: k141_16_3 or k141_81_61 or (k141_16_2 and k141_16_3)

77. Ribonucleoside-triphosphate reductase (ATP) (flavodoxin)
   ATP + Flavodoxin (reduced) - obsolete → DATP + Flavodoxin (oxidized) - obsolete + H2O  (cytosol)
   Genes: k141_16_3 or (k141_16_2 and k141_16_3)

78. Ribonucleoside triphosphate reductase  GTP, EC 1.17.4.2
   GTP + Reduced thioredoxin → DGTP + H2O + Oxidized thioredoxin  (cytosol)
   Genes: k141_16_3 or k141_81_61 or (k141_16_2 and k141_16_3)

79. Ribonucleoside-triphosphate reductase (GTP) (flavodoxin)
   Flavodoxin (reduced) - obsolete + GTP → DGTP + Flavodoxin (oxidized) - obsolete + H2O  (cytosol)
   Genes: k141_16_3 or (k141_16_2 and k141_16_3)

80. Thymidine kinase (ATP:thymidine), EC 2.7.1.145, 2.7.1.21
   ATP + Thymidine → ADP + DTMP + H+  (cytosol)
   Genes: k141_35_10

81. Xanthosine hydrolase, EC 3.2.2.1
   H2O + Xanthosine → D-Ribose + Xanthine  (cytosol)
   Genes: k141_52_18

Genes: k141_34_34, k141_56_13, k141_78_52, k141_78_56, k141_53_8, k141_90_33, k141_90_5, k141_43_9, k141_54_6, k141_37_65, k141_54_2, k141_40_29, k141_33_11, k141_33_17, k141_68_36, k141_68_37, k141_35_10, k141_11_54, k141_42_24, k141_76_14, k141_81_7, k141_76_15, k141_52_18, k141_68_28, k141_78_11, k141_2_25, k141_34_20, k141_70_13, k141_70_12, k141_81_6, k141_11_46, k141_61_43, k141_86_62, k141_18_10, k141_78_51, k141_81_61, k141_61_45, k141_61_42, k141_16_3, k141_16_2, k141_90_17, k141_36_7, k141_9_37, k141_56_27